Transport, periplasmatic in Escherichia coli O157 H7 str G5101 (part 3 of 6)
Subsystem of AGORA2 Escherichia coli O157 H7 str G5101, a genome-scale metabolic model of Escherichia coli O157 H7 str G5101, version 2.01. It holds 1133 reactions.

373. Copper export via ATPase, periplasmatic (Cut1pp)
   ATP [cytosol] + Cu2+ [cytosol] + Water [cytosol] -> ADP [cytosol] + Cu2+ [periplasm] + proton [cytosol] + hydrogenphosphate [cytosol]

374. cerivastatin-M1-glucuronide diffusion extracellular to periplasm (CVM1GLUCtex)
   cerivastatin-M1-glucuronide [extracellular space] <-> cerivastatin-M1-glucuronide [periplasm]

375. Glucuronate transport in via proton symport cerivastatin-M1-glucuronide, periplasmatic (CVM1GLUCt2pp)
   cerivastatin-M1-glucuronide [periplasm] + proton [periplasm] -> cerivastatin-M1-glucuronide [cytosol] + proton [cytosol]

376. cerivastatin-M23-glucuronide diffusion extracellular to periplasm (CVM23GLUCtex)
   cerivastatin-M23-glucuronide [extracellular space] <-> cerivastatin-M23-glucuronide [periplasm]

377. Glucuronate transport in via proton symport cerivastatin-M23-glucuronide, periplasmatic (CVM23GLUCt2pp)
   cerivastatin-M23-glucuronide [periplasm] + proton [periplasm] -> cerivastatin-M23-glucuronide [cytosol] + proton [cytosol]

378. Cyanate diffusion extracellular to periplasm (CYNTtex)
   Cyanate [extracellular space] <-> Cyanate [periplasm]

379. Cyanate transport via proton symport, periplasmatic (CYNTt2pp)
   Cyanate [periplasm] + proton [periplasm] -> Cyanate [cytosol] + proton [cytosol]

380. Cytidine diffusion extracellular to periplasm (CYTDtex)
   Cytidine [extracellular space] <-> Cytidine [periplasm]

381. cytidine transport in via proton symport, periplasmatic (CYTDt2pp)
   Cytidine [periplasm] + proton [periplasm] -> Cytidine [cytosol] + proton [cytosol]

382. Cytidine Transport in via Sodium Symport, periplasmatic (CYTDt4pp)
   Cytidine [periplasm] + Sodium [periplasm] -> Cytidine [cytosol] + Sodium [cytosol]

383. Clonazepam diffusion extracellular to periplasm (CZPtex)
   Clonazepam [extracellular space] <-> Clonazepam [periplasm]

384. Deaminated Amiodarone Glucuronide (M14) diffusion extracellular to periplasm (DAA_GLCtex)
   Deaminated Amiodarone Glucuronide (M14) [extracellular space] <-> Deaminated Amiodarone Glucuronide (M14) [periplasm]

385. Glucuronate transport in via proton symport Deaminated Amiodarone Glucuronide (M14), periplasmatic (DAA_GLCt2pp)
   Deaminated Amiodarone Glucuronide (M14) [periplasm] + proton [periplasm] -> Deaminated Amiodarone Glucuronide (M14) [cytosol] + proton [cytosol]

386. beta-glucuronidase reaction product export Deaminated Amiodarone (M5), periplasmatic (DAAtepp)
   Deaminated Amiodarone (M5) [cytosol] -> Deaminated Amiodarone (M5) [periplasm]

387. Deaminated Amiodarone (M5) diffusion extracellular to periplasm (DAAtex)
   Deaminated Amiodarone (M5) [extracellular space] <-> Deaminated Amiodarone (M5) [periplasm]

388. 2-deoxyadenosine diffusion extracellular to periplasm (DAD_2tex)
   2-deoxyadenosine [extracellular space] <-> 2-deoxyadenosine [periplasm]

389. deoxyadenosine transport in via proton symport reversible, periplasmatic (DADNt2rpp)
   2-deoxyadenosine [periplasm] + proton [periplasm] <-> 2-deoxyadenosine [cytosol] + proton [cytosol]

390. Diclofenac Acyl Glucuronide diffusion extracellular to periplasm (DCF_GLCtex)
   Diclofenac Acyl Glucuronide [extracellular space] <-> Diclofenac Acyl Glucuronide [periplasm]

391. Glucuronate transport in via proton symport Diclofenac Acyl Glucuronide, periplasmatic (DCF_GLCt2pp)
   Diclofenac Acyl Glucuronide [periplasm] + proton [periplasm] -> Diclofenac Acyl Glucuronide [cytosol] + proton [cytosol]

392. beta-glucuronidase reaction product export Diclofenac, periplasmatic (DCFtepp)
   Diclofenac [cytosol] -> Diclofenac [periplasm]

393. Diclofenac diffusion extracellular to periplasm (DCFtex)
   Diclofenac [extracellular space] <-> Diclofenac [periplasm]

394. Deoxycytidine diffusion extracellular to periplasm (DCYTtex)
   Deoxycytidine [extracellular space] <-> Deoxycytidine [periplasm]

395. deoxycytidine transport in via proton symport reversible, periplasmatic (DCYTt2rpp)
   Deoxycytidine [periplasm] + proton [periplasm] <-> Deoxycytidine [cytosol] + proton [cytosol]

396. Di-N-Desethylamiodarone Glucuronide Conjugate (DDEA_Glc)  diffusion extracellular to periplasm (DDEA_GLCtex)
   Di-N-Desethylamiodarone Glucuronide Conjugate (DDEA_Glc) [extracellular space] <-> Di-N-Desethylamiodarone Glucuronide Conjugate (DDEA_Glc) [periplasm]

397. Glucuronate transport in via proton symport Di-N-Desethylamiodarone Glucuronide Conjugate (DDEA_Glc), periplasmatic (DDEA_GLCt2pp)
   Di-N-Desethylamiodarone Glucuronide Conjugate (DDEA_Glc) [periplasm] + proton [periplasm] -> Di-N-Desethylamiodarone Glucuronide Conjugate (DDEA_Glc) [cytosol] + proton [cytosol]

398. beta-glucuronidase reaction product export Di-N-Desethylamiodarone (DDEA), periplasmatic (DDEAtepp)
   Di-N-Desethylamiodarone (DDEA) [cytosol] -> Di-N-Desethylamiodarone (DDEA) [periplasm]

399. Di-N-Desethylamiodarone (DDEA)  diffusion extracellular to periplasm (DDEAtex)
   Di-N-Desethylamiodarone (DDEA) [extracellular space] <-> Di-N-Desethylamiodarone (DDEA) [periplasm]

400. Desmethylastemozole Glucuronide diffusion extracellular to periplasm (DES_ASTZL_GLCtex)
   Desmethylastemozole Glucuronide [extracellular space] <-> Desmethylastemozole Glucuronide [periplasm]

401. Glucuronate transport in via proton symport Desmethylastemozole Glucuronide, periplasmatic (DES_ASTZL_GLCt2pp)
   Desmethylastemozole Glucuronide [periplasm] + proton [periplasm] -> Desmethylastemozole Glucuronide [cytosol] + proton [cytosol]

402. beta-glucuronidase reaction product export Desmethylastemizole, periplasmatic (DES_ASTZLtepp)
   Desmethylastemizole [cytosol] -> Desmethylastemizole [periplasm]

403. Desmethylastemizole diffusion extracellular to periplasm (DES_ASTZLtex)
   Desmethylastemizole [extracellular space] <-> Desmethylastemizole [periplasm]

404. Gemcitabine diffusion extracellular to periplasm (DFDCYTDtex)
   Gemcitabine [extracellular space] <-> Gemcitabine [periplasm]

405. Cytidine Deaminase (Gemcitabine), periplasmatic (DFDCYTDDepp)
   Gemcitabine + Water + proton -> 2,2-Difluorodeoxyuridine + Ammonium  (periplasm)

406. 2,2-Difluorodeoxyuridine diffusion extracellular to periplasm (DFDURItex)
   2,2-Difluorodeoxyuridine [extracellular space] <-> 2,2-Difluorodeoxyuridine [periplasm]

407. Deoxyguanosine diffusion extracellular to periplasm (DGSNtex)
   Deoxyguanosine [extracellular space] <-> Deoxyguanosine [periplasm]

408. deoxyguanosine transport in via proton symport, periplasmatic (DGSNt2pp)
   Deoxyguanosine [periplasm] + proton [periplasm] -> Deoxyguanosine [cytosol] + proton [cytosol]

409. 2,3-dihydroxicinnamic acid diffusion extracellular to periplasm (DHCINNMtex)
   2,3-dihydroxicinnamic acid [extracellular space] <-> 2,3-dihydroxicinnamic acid [periplasm]

410. 2,3-dihydroxicinnamic acid transport in via proton symport reversible, periplasmatic (DHCINNMt2rpp)
   2,3-dihydroxicinnamic acid [periplasm] + proton [periplasm] <-> 2,3-dihydroxicinnamic acid [cytosol] + proton [cytosol]

411. 3-(2,3-Dihydroxyphenyl)propanoate diffusion extracellular to periplasm (DHPPPNtex)
   3-(2,3-Dihydroxyphenyl)propanoate [extracellular space] <-> 3-(2,3-Dihydroxyphenyl)propanoate [periplasm]

412. 3-(2,3-Dihydroxyphenyl)propanoate transport in via proton symport reversible, periplasmatic (DHPPPNt2rpp)
   3-(2,3-Dihydroxyphenyl)propanoate [periplasm] + proton [periplasm] <-> 3-(2,3-Dihydroxyphenyl)propanoate [cytosol] + proton [cytosol]

413. Digoxin 16-Glucuronide diffusion extracellular to periplasm (DIGOXIN_GLCtex)
   Digoxin 16-Glucuronide [extracellular space] <-> Digoxin 16-Glucuronide [periplasm]

414. Glucuronate transport in via proton symport Digoxin 16-Glucuronide, periplasmatic (DIGOXIN_GLCt2pp)
   Digoxin 16-Glucuronide [periplasm] + proton [periplasm] -> Digoxin 16-Glucuronide [cytosol] + proton [cytosol]

415. beta-glucuronidase reaction product export Digoxin, periplasmatic (DIGOXINtepp)
   Digoxin [cytosol] -> Digoxin [periplasm]

416. Digoxin diffusion extracellular to periplasm (DIGOXINtex)
   Digoxin [extracellular space] <-> Digoxin [periplasm]

417. Deoxyinosine diffusion extracellular to periplasm (DINtex)
   Deoxyinosine [extracellular space] <-> Deoxyinosine [periplasm]

418. deoxyinosine transport in via proton symport, periplasmatic (DINSt2pp)
   Deoxyinosine [periplasm] + proton [periplasm] -> Deoxyinosine [cytosol] + proton [cytosol]

419. Deleobuvir Glucuronide diffusion extracellular to periplasm (DLB_GLCtex)
   Deleobuvir Glucuronide [extracellular space] <-> Deleobuvir Glucuronide [periplasm]

420. Glucuronate transport in via proton symport Deleobuvir Glucuronide, periplasmatic (DLB_GLCt2pp)
   Deleobuvir Glucuronide [periplasm] + proton [periplasm] -> Deleobuvir Glucuronide [cytosol] + proton [cytosol]

421. beta-glucuronidase reaction product export Deleobuvir, periplasmatic (DLBtepp)
   Deleobuvir [cytosol] -> Deleobuvir [periplasm]

422. Deleobuvir diffusion extracellular to periplasm (DLBtex)
   Deleobuvir [extracellular space] <-> Deleobuvir [periplasm]

423. Dimethylamine diffusion extracellular to periplasm (DMAtex)
   Dimethylamine [extracellular space] <-> Dimethylamine [periplasm]

424. Dimethylamine transport via proton symport, reversible, periplasmatic (DMAt2rpp)
   Dimethylamine [periplasm] + proton [periplasm] <-> Dimethylamine [cytosol] + proton [cytosol]

425. Dimethyl sulfoxide diffusion extracellular to periplasm (DMSOtex)
   Dimethyl sulfoxide [extracellular space] <-> Dimethyl sulfoxide [periplasm]

426. Dimethyl sulfide diffusion extracellular to periplasm (DMStex)
   Dimethyl sulfide [extracellular space] <-> Dimethyl sulfide [periplasm]

427. beta-glucuronidase reaction product export 5-O-Desmethyl Donepezil, periplasmatic (DNPZ_5DEStepp)
   5-O-Desmethyl Donepezil [cytosol] -> 5-O-Desmethyl Donepezil [periplasm]

428. 5-O-Desmethyl Donepezil diffusion extracellular to periplasm (DNPZ_5DEStex)
   5-O-Desmethyl Donepezil [extracellular space] <-> 5-O-Desmethyl Donepezil [periplasm]

429. beta-glucuronidase reaction product export 6-O-Desmethyldonepezil, periplasmatic (DNPZ_6DEStepp)
   6-O-Desmethyldonepezil [cytosol] -> 6-O-Desmethyldonepezil [periplasm]

430. 6-O-Desmethyldonepezil diffusion extracellular to periplasm (DNPZ_6DEStex)
   6-O-Desmethyldonepezil [extracellular space] <-> 6-O-Desmethyldonepezil [periplasm]

431. Donepezil Metabolite M11 diffusion extracellular to periplasm (DNPZ_M11tex)
   Donepezil Metabolite M11 [extracellular space] <-> Donepezil Metabolite M11 [periplasm]

432. Glucuronate transport in via proton symport Donepezil Metabolite M11, periplasmatic (DNPZ_M11t2pp)
   Donepezil Metabolite M11 [periplasm] + proton [periplasm] -> Donepezil Metabolite M11 [cytosol] + proton [cytosol]

433. Donepezil Metabolite M12 diffusion extracellular to periplasm (DNPZ_M12tex)
   Donepezil Metabolite M12 [extracellular space] <-> Donepezil Metabolite M12 [periplasm]

434. Glucuronate transport in via proton symport Donepezil Metabolite M12, periplasmatic (DNPZ_M12t2pp)
   Donepezil Metabolite M12 [periplasm] + proton [periplasm] -> Donepezil Metabolite M12 [cytosol] + proton [cytosol]

435. Donepezil Metabolite M13 diffusion extracellular to periplasm (DNPZ_M13tex)
   Donepezil Metabolite M13 [extracellular space] <-> Donepezil Metabolite M13 [periplasm]

436. Glucuronate transport in via proton symport Donepezil Metabolite M13, periplasmatic (DNPZ_M13t2pp)
   Donepezil Metabolite M13 [periplasm] + proton [periplasm] -> Donepezil Metabolite M13 [cytosol] + proton [cytosol]

437. Donepezil Metabolite M14 diffusion extracellular to periplasm (DNPZ_M14tex)
   Donepezil Metabolite M14 [extracellular space] <-> Donepezil Metabolite M14 [periplasm]

438. Glucuronate transport in via proton symport Donepezil Metabolite M14, periplasmatic (DNPZ_M14t2pp)
   Donepezil Metabolite M14 [periplasm] + proton [periplasm] -> Donepezil Metabolite M14 [cytosol] + proton [cytosol]

439. beta-glucuronidase reaction product export Donepezil Metabolite M9, periplasmatic (DNPZ_M9tepp)
   Donepezil Metabolite M9 [cytosol] -> Donepezil Metabolite M9 [periplasm]

440. Donepezil Metabolite M9 diffusion extracellular to periplasm (DNPZ_M9tex)
   Donepezil Metabolite M9 [extracellular space] <-> Donepezil Metabolite M9 [periplasm]

441. Etravarine Dihydroxylated Glucuronide diffusion extracellular to periplasm (DOH_ETR_GLCtex)
   Etravarine Dihydroxylated Glucuronide [extracellular space] <-> Etravarine Dihydroxylated Glucuronide [periplasm]

442. Glucuronate transport in via proton symport Etravarine Dihydroxylated Glucuronide, periplasmatic (DOH_ETR_GLCt2pp)
   Etravarine Dihydroxylated Glucuronide [periplasm] + proton [periplasm] -> Etravarine Dihydroxylated Glucuronide [cytosol] + proton [cytosol]

443. beta-glucuronidase reaction product export Etravarine Dihydroxylated (M4  M5  M6), periplasmatic (DOH_ETRtepp)
   Etravarine Dihydroxylated (M4, M5, M6) [cytosol] -> Etravarine Dihydroxylated (M4, M5, M6) [periplasm]

444. Etravarine Dihydroxylated (M4, M5, M6) diffusion extracellular to periplasm (DOH_ETRtex)
   Etravarine Dihydroxylated (M4, M5, M6) [extracellular space] <-> Etravarine Dihydroxylated (M4, M5, M6) [periplasm]

445. Dihydroxyvoriconazole Glucuronide diffusion extracellular to periplasm (DOH_VCZ_GLCtex)
   Dihydroxyvoriconazole Glucuronide [extracellular space] <-> Dihydroxyvoriconazole Glucuronide [periplasm]

446. Glucuronate transport in via proton symport Dihydroxyvoriconazole Glucuronide, periplasmatic (DOH_VCZ_GLCt2pp)
   Dihydroxyvoriconazole Glucuronide [periplasm] + proton [periplasm] -> Dihydroxyvoriconazole Glucuronide [cytosol] + proton [cytosol]

447. beta-glucuronidase reaction product export Dihydroxyvoriconazole, periplasmatic (DOH_VCZtepp)
   Dihydroxyvoriconazole [cytosol] -> Dihydroxyvoriconazole [periplasm]

448. Dihydroxyvoriconazole diffusion extracellular to periplasm (DOH_VCZtex)
   Dihydroxyvoriconazole [extracellular space] <-> Dihydroxyvoriconazole [periplasm]

449. 2-deoxy-D-ribose diffusion extracellular to periplasm (DRIBtex)
   2-deoxy-D-ribose [extracellular space] <-> 2-deoxy-D-ribose [periplasm]

450. Deoxyribose transport via ABC system, periplasmatic (DRIBabcpp)
   ATP [cytosol] + 2-deoxy-D-ribose [periplasm] + Water [cytosol] -> ADP [cytosol] + 2-deoxy-D-ribose [cytosol] + proton [cytosol] + hydrogenphosphate [cytosol]

451. Deoxyuridine diffusion extracellular to periplasm (DURItex)
   Deoxyuridine [extracellular space] <-> Deoxyuridine [periplasm]

452. deoxyuridine transport in via proton symport, periplasmatic (DURIt2pp)
   Deoxyuridine [periplasm] + proton [periplasm] -> Deoxyuridine [cytosol] + proton [cytosol]

453. Dextrorphan O-Glucuronide diffusion extracellular to periplasm (DXO_GLCtex)
   Dextrorphan O-Glucuronide [extracellular space] <-> Dextrorphan O-Glucuronide [periplasm]

454. Glucuronate transport in via proton symport Dextrorphan O-Glucuronide, periplasmatic (DXO_GLCt2pp)
   Dextrorphan O-Glucuronide [periplasm] + proton [periplasm] -> Dextrorphan O-Glucuronide [cytosol] + proton [cytosol]

455. beta-glucuronidase reaction product export Dextrorphan, periplasmatic (DXOtepp)
   Dextrorphan [cytosol] -> Dextrorphan [periplasm]

456. Dextrorphan diffusion extracellular to periplasm (DXOtex)
   Dextrorphan [extracellular space] <-> Dextrorphan [periplasm]

457. Efavirenz Glucuronide diffusion extracellular to periplasm (EFV_GLCtex)
   Efavirenz Glucuronide [extracellular space] <-> Efavirenz Glucuronide [periplasm]

458. Glucuronate transport in via proton symport Efavirenz Glucuronide, periplasmatic (EFV_GLCt2pp)
   Efavirenz Glucuronide [periplasm] + proton [periplasm] -> Efavirenz Glucuronide [cytosol] + proton [cytosol]

459. beta-glucuronidase reaction product export Efavirenz, periplasmatic (EFVtepp)
   Efavirenz [cytosol] -> Efavirenz [periplasm]

460. Efavirenz diffusion extracellular to periplasm (EFVtex)
   Efavirenz [extracellular space] <-> Efavirenz [periplasm]

461. Eltrombopag Glucuronide (M2) diffusion extracellular to periplasm (ELTR_GLCtex)
   Eltrombopag Glucuronide (M2) [extracellular space] <-> Eltrombopag Glucuronide (M2) [periplasm]

462. Glucuronate transport in via proton symport Eltrombopag Glucuronide (M2), periplasmatic (ELTR_GLCt2pp)
   Eltrombopag Glucuronide (M2) [periplasm] + proton [periplasm] -> Eltrombopag Glucuronide (M2) [cytosol] + proton [cytosol]

463. Eltrombopag M3 (Glucuronide Conjugate) diffusion extracellular to periplasm (ELTR_M3tex)
   Eltrombopag M3 (Glucuronide Conjugate) [extracellular space] <-> Eltrombopag M3 (Glucuronide Conjugate) [periplasm]

464. Glucuronate transport in via proton symport Eltrombopag M3 (Glucuronide Conjugate), periplasmatic (ELTR_M3t2pp)
   Eltrombopag M3 (Glucuronide Conjugate) [periplasm] + proton [periplasm] -> Eltrombopag M3 (Glucuronide Conjugate) [cytosol] + proton [cytosol]

465. Eltrombopag M4 (Glucuronide Conjugate) diffusion extracellular to periplasm (ELTR_M4tex)
   Eltrombopag M4 (Glucuronide Conjugate) [extracellular space] <-> Eltrombopag M4 (Glucuronide Conjugate) [periplasm]

466. Glucuronate transport in via proton symport Eltrombopag M4 (Glucuronide Conjugate), periplasmatic (ELTR_M4t2pp)
   Eltrombopag M4 (Glucuronide Conjugate) [periplasm] + proton [periplasm] -> Eltrombopag M4 (Glucuronide Conjugate) [cytosol] + proton [cytosol]

467. beta-glucuronidase reaction product export Eltrombopag, periplasmatic (ELTRtepp)
   Eltrombopag [cytosol] -> Eltrombopag [periplasm]

468. Eltrombopag diffusion extracellular to periplasm (ELTRtex)
   Eltrombopag [extracellular space] <-> Eltrombopag [periplasm]

469. 17beta-estradiol 3-glucosiduronic acid diffusion extracellular to periplasm (ESTRADIOLGLCtex)
   17beta-estradiol 3-glucosiduronic acid [extracellular space] <-> 17beta-estradiol 3-glucosiduronic acid [periplasm]

470. Glucuronate transport in via proton symport estradiol-17-glucuronide, periplasmatic (ESTRADIOLGLCt2ipp)
   17beta-estradiol 3-glucosiduronic acid [periplasm] + proton [periplasm] -> 17beta-estradiol 3-glucosiduronic acid [cytosol] + proton [cytosol]

471. beta-glucuronidase reaction product export estradiol, periplasmatic (ESTRADIOLtepp)
   Estradiol c [cytosol] -> Estradiol c [periplasm]

472. estradiol diffusion extracellular to periplasm (ESTRADIOLtex)
   Estradiol c [extracellular space] <-> Estradiol c [periplasm]

473. 16-Glucuronide-estriol diffusion extracellular to periplasm (ESTRIOLGLCtex)
   16-Glucuronide-estriol [extracellular space] <-> 16-Glucuronide-estriol [periplasm]

474. Glucuronate transport in via proton symport estriol-16-glucuronide, periplasmatic (ESTRIOLGLCt2pp)
   16-Glucuronide-estriol [periplasm] + proton [periplasm] -> 16-Glucuronide-estriol [cytosol] + proton [cytosol]

475. beta-glucuronidase reaction product export estriol, periplasmatic (ESTRIOLtepp)
   Estriol c [cytosol] -> Estriol c [periplasm]

476. estriol diffusion extracellular to periplasm (ESTRIOLtex)
   Estriol c [extracellular space] <-> Estriol c [periplasm]

477. estrone 3-glucosiduronic acid diffusion extracellular to periplasm (ESTRONEGLCtex)
   estrone 3-glucosiduronic acid [extracellular space] <-> estrone 3-glucosiduronic acid [periplasm]

478. Glucuronate transport in via proton symport Estrone-3-glucuronide, periplasmatic (ESTRONEGLCt2pp)
   estrone 3-glucosiduronic acid [periplasm] + proton [periplasm] -> estrone 3-glucosiduronic acid [cytosol] + proton [cytosol]

479. estrone diffusion extracellular to periplasm (ESTRONEtex)
   Estrone cytosol [extracellular space] <-> Estrone cytosol [periplasm]

480. beta-glucuronidase reaction product export estrone, periplasmatic (ESTRONEtpp)
   Estrone cytosol [cytosol] -> Estrone cytosol [periplasm]

481. etha[c] diffusion extracellular to periplasm (ETHAtex)
   Ethanolamine [extracellular space] <-> Ethanolamine [periplasm]

482. Ethanolamine transport in via proton symport, periplasmatic (ETHAt2pp)
   Ethanolamine [periplasm] + proton [periplasm] -> Ethanolamine [cytosol] + proton [cytosol]

483. ethanesulfonate diffusion extracellular to periplasm (ETHSO3tex)
   ethanesulfonate [extracellular space] <-> ethanesulfonate [periplasm]

484. ethanesulfonate transport via ABC system, periplasmatic (ETHSO3abcpp)
   ATP [cytosol] + ethanesulfonate [periplasm] + Water [cytosol] -> ADP [cytosol] + ethanesulfonate [cytosol] + proton [cytosol] + hydrogenphosphate [cytosol]

485. ethanol diffusion extracellular to periplasm (ETOHtex)
   Ethanol [extracellular space] <-> Ethanol [periplasm]

486. ethanol reversible transport via proton symport, periplasmatic (ETOHt2rpp)
   Ethanol [periplasm] + proton [periplasm] <-> Ethanol [cytosol] + proton [cytosol]

487. Ezetimibe Glucuronide diffusion extracellular to periplasm (EZTMB_GLCtex)
   Ezetimibe Glucuronide [extracellular space] <-> Ezetimibe Glucuronide [periplasm]

488. Glucuronate transport in via proton symport Ezetimibe Glucuronide, periplasmatic (EZTMB_GLCt2pp)
   Ezetimibe Glucuronide [periplasm] + proton [periplasm] -> Ezetimibe Glucuronide [cytosol] + proton [cytosol]

489. beta-glucuronidase reaction product export Ezetimibe, periplasmatic (EZTMBtepp)
   Ezetimibe [cytosol] -> Ezetimibe [periplasm]

490. Ezetimibe diffusion extracellular to periplasm (EZTMBtex)
   Ezetimibe [extracellular space] <-> Ezetimibe [periplasm]

491. formaldehyde diffusion extracellular to periplasm (FALDtex)
   formaldehyde [extracellular space] <-> formaldehyde [periplasm]

492. Free Diffusion, periplasmatic (r1421pp)
   formaldehyde [periplasm] <-> formaldehyde [cytosol]

493. 5-Fluorocytosine diffusion extracellular to periplasm (FCSNtex)
   5-Fluorocytosine [extracellular space] <-> 5-Fluorocytosine [periplasm]

494. 5-fluorocytosine transport via Faciliated Diffusion, periplasmatic (FCSNtpp)
   5-Fluorocytosine [periplasm] <-> 5-Fluorocytosine [cytosol]

495. Fe2+ diffusion extracellular to periplasm (FE2tex)
   Fe2+ [extracellular space] <-> Fe2+ [periplasm]

496. iron (II) transport via ABC system, periplasmatic (FE2abcpp)
   ATP [cytosol] + Fe2+ [periplasm] + Water [cytosol] -> ADP [cytosol] + Fe2+ [cytosol] + proton [cytosol] + hydrogenphosphate [cytosol]

497. Fe3+ diffusion extracellular to periplasm (FE3tex)
   Fe3+ [extracellular space] <-> Fe3+ [periplasm]

498. iron (III) transport via ABC system, periplasmatic (FE3abcpp), EC 3.6.3.30
   ATP [cytosol] + Fe3+ [periplasm] + Water [cytosol] -> ADP [cytosol] + Fe3+ [cytosol] + proton [cytosol] + hydrogenphosphate [cytosol]

499. iron III transport, periplasmatic (FE3t4pp)
   Fe3+ [periplasm] -> Fe3+ [cytosol]

500. Ferrichrome diffusion extracellular to periplasm (FECRMtex)
   Ferrichrome [extracellular space] <-> Ferrichrome [periplasm]

501. Ferrichrome transport via ABC module, periplasmatic (FECRMabcpp), EC 3.6.3.34
   ATP [cytosol] + Ferrichrome [periplasm] + Water [cytosol] -> ADP [cytosol] + Ferrichrome [cytosol] + proton [cytosol] + hydrogenphosphate [cytosol]

502. Folate secretion, periplasmatic (FOLtepp)
   Folate [cytosol] -> Folate [periplasm]

503. Folate diffusion extracellular to periplasm (FOLtex)
   Folate [extracellular space] <-> Folate [periplasm]

504. Formate diffusion extracellular to periplasm (FORtex)
   Formate [extracellular space] <-> Formate [periplasm]

505. formate transport in via proton symport, periplasmatic (FORt2rpp)
   Formate [periplasm] + proton [periplasm] <-> Formate [cytosol] + proton [cytosol]

506. D-Fructuronate diffusion extracellular to periplasm (FRUURtex)
   D-Fructuronate [extracellular space] <-> D-Fructuronate [periplasm]

507. D-fructuronate transport via proton symport, reversible, periplasmatic (FRUURt2rpp)
   D-Fructuronate [periplasm] + proton [periplasm] <-> D-Fructuronate [cytosol] + proton [cytosol]

508. D-Fructose diffusion extracellular to periplasm (FRUtex)
   D-Fructose [extracellular space] <-> D-Fructose [periplasm]

509. D-fructose transport via PEP:Pyr PTS, periplasmatic (FRUptspp)
   D-Fructose [periplasm] + Phosphoenolpyruvate [cytosol] -> D-Fructose 1-phosphate [cytosol] + Pyruvate [cytosol]

510. L-Fucose 1-phosphate diffusion extracellular to periplasm (FUC1P_Ltex)
   L-Fucose 1-phosphate [extracellular space] <-> L-Fucose 1-phosphate [periplasm]

511. Fucose 1-phosphate transport via phosphate antiport, periplasmatic (F1PPtpp)
   L-Fucose 1-phosphate [periplasm] + 2 hydrogenphosphate [cytosol] <-> L-Fucose 1-phosphate [cytosol] + 2 hydrogenphosphate [periplasm]

512. Fumarate diffusion extracellular to periplasm (FUMtex)
   Fumarate [extracellular space] <-> Fumarate [periplasm]

513. Fumarate transport via proton symport (2 H), periplasmatic (FUMt2_2pp)
   Fumarate [periplasm] + 2 proton [periplasm] -> Fumarate [cytosol] + 2 proton [cytosol]

514. Fumarate transport via diffusion, periplasmatic (FUMtpp)
   Fumarate [cytosol] <-> Fumarate [periplasm]

515. fumarate irreversible transport via symport, periplasmatic (FUMt2pp)
   Fumarate [periplasm] + proton [periplasm] -> Fumarate [cytosol] + proton [cytosol]

516. fluvstatin-glucuronide diffusion extracellular to periplasm (FVSGLUCtex)
   fluvstatin-glucuronide [extracellular space] <-> fluvstatin-glucuronide [periplasm]

517. Glucuronate transport in via proton symport fluvstatin-glucuronide, periplasmatic (FVSGLUCt2pp)
   fluvstatin-glucuronide [periplasm] + proton [periplasm] -> fluvstatin-glucuronide [cytosol] + proton [cytosol]

518. des-isopropyl-dihydro-fluvastatin-tetranor-glucuronide diffusion extracellular to periplasm (FVSTETGLUtex)
   des-isopropyl-dihydro-fluvastatin-tetranor-glucuronide [extracellular space] <-> des-isopropyl-dihydro-fluvastatin-tetranor-glucuronide [periplasm]

519. Glucuronate transport in via proton symport des-isopropyl-dihydro-fluvastatin-tetranor-glucuronide, periplasmatic (FVSTETGLUt2pp)
   des-isopropyl-dihydro-fluvastatin-tetranor-glucuronide [periplasm] + proton [periplasm] -> des-isopropyl-dihydro-fluvastatin-tetranor-glucuronide [cytosol] + proton [cytosol]

520. beta-glucuronidase reaction product export des-isopropyl-dihydro-fluvastatin-tetranor, periplasmatic (FVSTETtepp)
   des-isopropyl-dihydro-fluvastatin-tetranor [cytosol] -> des-isopropyl-dihydro-fluvastatin-tetranor [periplasm]

521. des-isopropyl-dihydro-fluvastatin-tetranor diffusion extracellular to periplasm (FVSTETtex)
   des-isopropyl-dihydro-fluvastatin-tetranor [extracellular space] <-> des-isopropyl-dihydro-fluvastatin-tetranor [periplasm]

522. beta-glucuronidase reaction product export fluvastatin, periplasmatic (FVStepp)
   fluvastatin [cytosol] -> fluvastatin [periplasm]

523. fluvastatin diffusion extracellular to periplasm (FVStex)
   fluvastatin [extracellular space] <-> fluvastatin [periplasm]

524. D-Glucose 6-phosphate diffusion extracellular to periplasm (G6Ptex)
   D-Glucose 6-phosphate [extracellular space] <-> D-Glucose 6-phosphate [periplasm]

525. Glucose-6-phosphate transport via phosphate antiport, periplasmatic (G6Pt6_2pp)
   D-Glucose 6-phosphate [periplasm] + 2 hydrogenphosphate [cytosol] -> D-Glucose 6-phosphate [cytosol] + 2 hydrogenphosphate [periplasm]

526. D-Galactonate diffusion extracellular to periplasm (GALCTN_Dtex)
   D-Galactonate [extracellular space] <-> D-Galactonate [periplasm]

527. D-galactonate transport via proton symport, reversible, periplasmatic (GALCTNt2rpp)
   D-Galactonate [periplasm] + proton [periplasm] <-> D-Galactonate [cytosol] + proton [cytosol]

528. D-Galactarate diffusion extracellular to periplasm (GALCT_Dtex)
   D-Galactarate [extracellular space] <-> D-Galactarate [periplasm]

529. galactarate transport in via proton symport, periplasmatic (GALACtpp)
   D-Galactarate [periplasm] + proton [periplasm] <-> D-Galactarate [cytosol] + proton [cytosol]

530. galactitol diffusion extracellular to periplasm (GALTtex)
   galactitol [extracellular space] <-> galactitol [periplasm]

531. Galactitol transport via PEP:Pyr PTS, periplasmatic (GALTptspp)
   galactitol [periplasm] + Phosphoenolpyruvate [cytosol] -> Galactitol 1-phosphate [cytosol] + Pyruvate [cytosol]

532. galacturonate transport in via proton symport, periplasmatic (GALURt2rpp)
   D-Galacturonate [cytosol] + proton [cytosol] <-> D-Galacturonate [periplasm] + proton [periplasm]

533. D-Galacturonate diffusion extracellular to periplasm (GALURtex)
   D-Galacturonate [extracellular space] <-> D-Galacturonate [periplasm]

534. D-Galactose diffusion extracellular to periplasm (GALtex)
   D-Galactose [extracellular space] <-> D-Galactose [periplasm]

535. D-galactose transport via ABC system, periplasmatic (GALabcpp), EC 3.6.3.17
   ATP [cytosol] + D-Galactose [periplasm] + Water [cytosol] -> ADP [cytosol] + D-Galactose [cytosol] + proton [cytosol] + hydrogenphosphate [cytosol]

536. Galactose Transport (Uniport), periplasmatic (GALt1rpp)
   D-Galactose [periplasm] <-> D-Galactose [cytosol]

537. D-Galactose Transport via Proton Symport, periplasmatic (GALt2_2ipp)
   D-Galactose [periplasm] + 2 proton [periplasm] -> D-Galactose [cytosol] + 2 proton [cytosol]

538. D-Glucosamine diffusion extracellular to periplasm (GAMtex)
   D-Glucosamine [extracellular space] <-> D-Glucosamine [periplasm]

539. D-glucosamine transport via PEP:Pyr PTS, periplasmatic (GAMptspp)
   D-Glucosamine [periplasm] + Phosphoenolpyruvate [cytosol] -> D-Glucosamine 6-phosphate [cytosol] + Pyruvate [cytosol]

540. gamma-butyrobetaine transport, periplasmatic (GBBTNtpp)
   gamma-butyrobetaine [cytosol] -> gamma-butyrobetaine [periplasm]

541. glucuronide-conjugate of 3-methoxy-acetaminophen diffusion extracellular to periplasm (GLC3MEACPtex)
   glucuronide-conjugate of 3-methoxy-acetaminophen [extracellular space] <-> glucuronide-conjugate of 3-methoxy-acetaminophen [periplasm]

542. Glucuronate transport in via proton symport glucuronide-conjugate of 3-methoxy-acetaminophen, periplasmatic (GLC3MEACPt2pp)
   glucuronide-conjugate of 3-methoxy-acetaminophen [periplasm] + proton [periplasm] -> glucuronide-conjugate of 3-methoxy-acetaminophen [cytosol] + proton [cytosol]

543. D-gluconate diffusion extracellular to periplasm (GLCNtex)
   D-gluconate [extracellular space] <-> D-gluconate [periplasm]

544. D-gluconate transport via proton symport, reversible, periplasmatic (GLCNt2rpp)
   D-gluconate [periplasm] + proton [periplasm] <-> D-gluconate [cytosol] + proton [cytosol]

545. D-glucarate(2-) diffusion extracellular to periplasm (GLCRtex)
   D-glucarate(2-) [extracellular space] <-> D-glucarate(2-) [periplasm]

546. glucarate transport in via proton symport, periplasmatic (GLCRt2pp)
   D-glucarate(2-) [periplasm] + proton [periplasm] <-> D-glucarate(2-) [cytosol] + proton [cytosol]

547. D-glucuronate diffusion extracellular to periplasm (GLCURtex)
   D-glucuronate [extracellular space] <-> D-glucuronate [periplasm]

548. glucuronate transport in via proton symport, periplasmatic (GLCURt2rpp)
   D-glucuronate [periplasm] + proton [periplasm] <-> D-glucuronate [cytosol] + proton [cytosol]

549. D-glucose diffusion extracellular to periplasm (GLC_Dtex)
   D-glucose [extracellular space] <-> D-glucose [periplasm]

550. D-glucose transport via ABC system, periplasmatic (GLCabcpp), EC 3.6.3.17
   ATP [cytosol] + D-glucose [periplasm] + Water [cytosol] -> ADP [cytosol] + D-glucose [cytosol] + proton [cytosol] + hydrogenphosphate [cytosol]

551. D-glucose transport via PEP:Pyr PTS, periplasmatic (GLCptspp)
   D-glucose [periplasm] + Phosphoenolpyruvate [cytosol] -> D-Glucose 6-phosphate [cytosol] + Pyruvate [cytosol]

552. L-glutamine diffusion extracellular to periplasm (GLN_Ltex)
   L-glutamine [extracellular space] <-> L-glutamine [periplasm]

553. L-glutamine transport via ABC system, periplasmatic (GLNabcpp), EC 3.6.3.21
   ATP [cytosol] + L-glutamine [periplasm] + Water [cytosol] -> ADP [cytosol] + L-glutamine [cytosol] + proton [cytosol] + hydrogenphosphate [cytosol]

554. L-glutamine reversible transport via proton symport, periplasmatic (GLNt2rpp)
   L-glutamine [periplasm] + proton [periplasm] <-> L-glutamine [cytosol] + proton [cytosol]

555. Galantamine Glucuronide diffusion extracellular to periplasm (GLTMN_GLCtex)
   Galantamine Glucuronide [extracellular space] <-> Galantamine Glucuronide [periplasm]

556. Glucuronate transport in via proton symport Galantamine Glucuronide, periplasmatic (GLTMN_GLCt2pp)
   Galantamine Glucuronide [periplasm] + proton [periplasm] -> Galantamine Glucuronide [cytosol] + proton [cytosol]

557. beta-glucuronidase reaction product export Galantamine, periplasmatic (GLTMNtepp)
   Galantamine [cytosol] -> Galantamine [periplasm]

558. Galantamine diffusion extracellular to periplasm (GLTMNtex)
   Galantamine [extracellular space] <-> Galantamine [periplasm]

559. L-glutamate diffusion extracellular to periplasm (GLU_Ltex)
   L-glutamate [extracellular space] <-> L-glutamate [periplasm]

560. L-glutamate transport via ABC system, periplasmatic (GLUabcpp), EC 3.6.3.21
   ATP [cytosol] + L-glutamate [periplasm] + Water [cytosol] -> ADP [cytosol] + L-glutamate [cytosol] + proton [cytosol] + hydrogenphosphate [cytosol]

561. L-glutamate transport in via proton symport, periplasmatic (GLUt2pp)
   L-glutamate [periplasm] + proton [periplasm] -> L-glutamate [cytosol] + proton [cytosol]

562. Major Facilitator (Mfs) Tcdb:2.A.18.6.3, periplasmatic (r1144pp)
   L-glutamate [periplasm] + Sodium [periplasm] -> L-glutamate [cytosol] + Sodium [cytosol]

563. Glycyl-L-asparagine diffusion extracellular to periplasm (GLYASNtex)
   Glycyl-L-asparagine [extracellular space] <-> Glycyl-L-asparagine [periplasm]

564. Glycyl-L-asparagine transport via ABC system, periplasmatic (GLYASNabcpp)
   ATP [cytosol] + Glycyl-L-asparagine [periplasm] + Water [cytosol] -> ADP [cytosol] + Glycyl-L-asparagine [cytosol] + proton [cytosol] + hydrogenphosphate [cytosol]

565. Glycyl-L-aspartate diffusion extracellular to periplasm (GLYASPtex)
   Glycyl-L-aspartate [extracellular space] <-> Glycyl-L-aspartate [periplasm]

566. Glycyl-L-aspartate transport via ABC system, periplasmatic (GLYASPabcpp)
   ATP [cytosol] + Glycyl-L-aspartate [periplasm] + Water [cytosol] -> ADP [cytosol] + Glycyl-L-aspartate [cytosol] + proton [cytosol] + hydrogenphosphate [cytosol]